One subsystem of Path2Models BMID000000141904, a genome-scale metabolic model of Ketogulonicigenium vulgare (strain Y25): 3 reactions and 5 genes.
The model assigns no subsystems; reactions are grouped by the KEGG pathway of their KEGG reaction, so a group may be only a fragment of its pathway. Arrows are two-way because the pipeline did not curate directions.

- 2 H(+) + 3-carboxy-cis,cis-muconate(3-) ⇌ 3,4-dihydroxybenzoate + dioxygen in the intracellular. Protocatechuate:oxygen 3,4-oxidoreductase (decyclizing) (EC 1.13.11.3), encoded by EIO_3172 or EIO_3173 or MetaCyc_GHQW_3171_MONOMER or MetaCyc_GHQW_3172_MONOMER. KEGG R01631.
- 2 H(+) + NADH(2-) + salicylate + dioxygen ⇌ CO(2) + catechol + H2O + NAD(+) in the intracellular. salicylate,NADH:oxygen oxidoreductase (1-hydroxylating, decarboxylating) (EC 1.14.13.1), encoded by EIO_0198. KEGG R00818.
- 2 H(+) + NADH(2-) + 1-hydroxy-2-naphthoate + dioxygen ⇌ CO(2) + H2O + NAD(+) + naphthalene-1,2-diol in the intracellular. 1-hydroxy-2-naphthoate,NADH:oxygen oxidoreductase (2-hydroxylating, decarboxylating) (EC 1.14.13.1, 1.14.13.135), encoded by EIO_0198. KEGG R05632.

Genes: EIO_3172, EIO_3173, MetaCyc_GHQW_3171_MONOMER, MetaCyc_GHQW_3172_MONOMER, EIO_0198

Subsystem: Polycyclic aromatic hydrocarbon degradation